1262796.0 (lanl/friendlyNets): Sulfur metabolism
Organism: Clostridium sp. CAG:343
4 reactions and 1 gene.
The model file names no subsystems; reactions are grouped by the subsystem or pathway that their identifiers have in BiGG, VMH, KEGG or MetaCyc, so a group may be only a fragment of its pathway.

1. adenosine 3',5'-bisphosphate,sulfite:oxidized-thioredoxin oxidoreductase (3'-phosphoadenosine-5'-phosphosulfate -forming) (rxn05239_c0), EC 1.8.4.8
   3-phosphoadenylylsulfate + trdrd -> Sulfite + Adenosine 3-5-bisphosphate + H+ + trdox  (cytosol)
   Genes: CDC06347.1

2. Sulfite:oxygen oxidoreductase (rxn00383_c0), EC 1.8.3.1
   H2O + O2 + Sulfite -> H2O2 + Sulfate + H+  (cytosol)

3. Trithionate thiosulfohydrolase (rxn01415_c0), EC 3.12.1.1
   H2S2O3 + Sulfate + H+ -> Trithionate + H2O  (cytosol)

4. hydrogen-sulfide:NADP+ oxidoreductase (rxn00623_c0), EC 1.8.1.2, 1.8.2.2
   3 H2O + 3 NADP + H2S -> 3 NADPH + 3 H+ + Sulfite  (cytosol)